FNEB6-bin-1 (celawson87/reverseEcology): Histidine metabolism
Organism: an organism or community that the file does not name
17 reactions and 22 genes.
The model file names no subsystems; reactions are grouped by the subsystem or pathway that their identifiers have in BiGG, VMH, KEGG or MetaCyc, so a group may be only a fragment of its pathway.

1. 5-Amino-2-oxopentanoate:2-oxoglutarate aminotransferase, EC 2.6.1.9
   2-Oxoglutarate + L-histidinol-phosphate <=> L-Glutamate + imidazole acetol-phosphate  (cytosol)
   Genes: FNEB6-bin-1_CDS_2610

2. N-Formimino-L-glutamate formiminohydrolase, EC 3.5.3.8
   L-Glutamate + Formamide => H2O + N-Formimino-L-glutamate  (cytosol)
   Genes: FNEB6-bin-1_CDS_2408 or FNEB6-bin-1_CDS_1817

3. 5-Formiminotetrahydrofolate:L-glutamate N-formiminotransferase, EC 2.1.2.5
   L-Glutamate + 5-Formiminotetrahydrofolate <=> Tetrahydrofolate + N-Formimino-L-glutamate  (cytosol)
   Genes: FNEB6-bin-1_CDS_2850

4. 1 5 phospho D ribosyl ATP diphosphate phospho alpha D ribosyl transferase, EC 2.4.2.17
   ATP + PRPP => PPi + H+ + Phosphoribosyl-ATP  (cytosol)
   Genes: FNEB6-bin-1_CDS_2845

5. Phosphoribosyl-ATP pyrophosphohydrolase, EC 3.6.1.31
   H2O + Phosphoribosyl-ATP => PPi + 2 H+ + Phosphoribosyl-AMP  (cytosol)
   Genes: FNEB6-bin-1_CDS_2605 and FNEB6-bin-1_CDS_2846

6. 1-(5-phospho-D-ribosyl)-AMP 1,6-hydrolase, EC 3.5.4.19
   H2O + Phosphoribosyl-AMP <=> phosphoribosylformiminoaicar-phosphate  (cytosol)
   Genes: (FNEB6-bin-1_CDS_2846 and FNEB6-bin-1_CDS_2605) or FNEB6-bin-1_CDS_2055

7. N 5 Phospho D ribosylformimino 5 amino 1 5 phospho D ribosyl 4 imidazolecarboxamide ketol isomerase, EC 5.3.1.16
   H+ + phosphoribosylformiminoaicar-phosphate <=> phosphoribulosylformimino-AICAR-phosphate  (cytosol)
   Genes: FNEB6-bin-1_CDS_2607

8. Imidazole-glycerol-3-phosphate synthase, EC 2.4.2.-, 4.1.3.-, 4.3.2.10
   L-Glutamine + phosphoribulosylformimino-AICAR-phosphate => L-Glutamate + 2 H+ + D-erythro-imidazol-glycerol-phosphate + AICAR  (cytosol)
   Genes: FNEB6-bin-1_CDS_2606 and FNEB6-bin-1_CDS_2608

9. D-erythro-1-(Imidazol-4-yl)glycerol 3-phosphate hydro-lyase, EC 4.2.1.19
   D-erythro-imidazol-glycerol-phosphate => H2O + imidazole acetol-phosphate  (cytosol)
   Genes: FNEB6-bin-1_CDS_2609

10. L-Histidinol-phosphate phosphohydrolase, EC 3.1.3.15
   H2O + L-histidinol-phosphate => Phosphate + L-Histidinol  (cytosol)
   Genes: FNEB6-bin-1_CDS_2151

11. L-Histidinol:NAD+ oxidoreductase, EC 1.1.1.23
   NAD + L-Histidinol <=> NADH + H+ + L-Histidinal  (cytosol)
   Genes: FNEB6-bin-1_CDS_2611 or FNEB6-bin-1_CDS_2611

12. L-Histidinal:NAD+ oxidoreductase, EC 1.1.1.23
   H2O + NAD + L-Histidinal => NADH + 2 H+ + L-Histidine  (cytosol)
   Genes: FNEB6-bin-1_CDS_2611 or FNEB6-bin-1_CDS_2611

13. L histidine ammonia lyase urocanate forming, EC 4.3.1.3
   L-Histidine => NH3 + Urocanate  (cytosol)
   Genes: FNEB6-bin-1_CDS_2409

14. 4,5-Dihydro-4-oxo-5-imidazolepropanoate hydro-lyase, EC 4.2.1.49
   H+ + 4-Imidazolone-5-propanoate <=> H2O + Urocanate  (cytosol)
   Genes: FNEB6-bin-1_CDS_2411

15. L histidine carboxy lyase histamine forming, EC 4.1.1.22, 4.1.1.28
   H+ + L-Histidine <=> CO2 + Histamine  (cytosol)
   Genes: FNEB6-bin-1_CDS_1771

16. 4-imidazolone-5-propanoate amidohydrolase, EC 3.5.2.7
   H2O + H+ + 4-Imidazolone-5-propanoate => N-Formimino-L-glutamate  (cytosol)
   Genes: FNEB6-bin-1_CDS_2410

17. Imidazole acetaldehyde:NAD+ oxidoreductase, EC 1.2.1.3
   H2O + NAD + Imidazole acetaldehyde => NADH + 2 H+ + 4-Imidazoleacetate  (cytosol)
   Genes: FNEB6-bin-1_CDS_2435 or FNEB6-bin-1_CDS_2717 or FNEB6-bin-1_CDS_2716 or FNEB6-bin-1_CDS_2087